Cardiolipin Biosynthesis CL(14:0/18:2(9Z,12Z)/18:4(6Z,9Z,12Z,15Z)/18:2(9Z,12Z)) (SMP0275574)

Organism: Mus musculus
Category: Metabolite Pathway / Metabolic

Description:
Cardiolipin (CL) is an important component of the inner mitochondrial membrane where it constitutes about 20% of the total lipid composition. It is essential for the optimal function of numerous enzymes that are involved in mitochondrial energy metabolism (Wikipedia). Cardiolipin biosynthesis occurs mainly in the mitochondria, but there also exists an alternative synthesis route for CDP-diacylglycerol that takes place in the endoplasmic reticulum. This second route may supplement this pathway. All membrane-localized enzymes are coloured dark green in the image. First, dihydroxyacetone phosphate (or glycerone phosphate) from glycolysis is used by the cytosolic enzyme glycerol-3-phosphate dehydrogenase [NAD(+)] to synthesize sn-glycerol 3-phosphate. Second, the mitochondrial outer membrane enzyme glycerol-3-phosphate acyltransferase esterifies an acyl-group to the sn-1 position of sn-glycerol 3-phosphate to form 1-acyl-sn-glycerol 3-phosphate (lysophosphatidic acid or LPA). Third, the enzyme 1-acyl-sn-glycerol-3-phosphate acyltransferase converts LPA into phosphatidic acid (PA or 1,2-diacyl-sn-glycerol 3-phosphate) by esterifying an acyl-group to the sn-2 position of the glycerol backbone. PA is then transferred to the inner mitochondrial membrane to continue cardiolipin synthesis. Fourth, magnesium-dependent phosphatidate cytidylyltransferase catalyzes the conversion of PA into CDP-diacylglycerol. Fifth, CDP-diacylglycerol--glycerol-3-phosphate 3-phosphatidyltransferase synthesizes phosphatidylglycerophosphate (PGP). Sixth, phosphatidylglycerophosphatase and protein-tyrosine phosphatase dephosphorylates PGP to form phosphatidylglycerol (PG). Last, cardiolipin synthase catalyzes the synthesis of cardiolipin by transferring a phosphatidyl group from a second CDP-diacylglycerol to PG. It requires a divalent metal cation cofactor.

References:
PMID 3027100, PMID 3755721, PMID 3015943, PMID 1721057, PMID 16682971, PMID 16141072